Vitamin B12 metabolism in Myroides odoratimimus CCUG 3837
Subsystem of AGORA2 Myroides odoratimimus CCUG 3837, a genome-scale metabolic model of Myroides odoratimimus CCUG 3837, version 2.01. It holds 8 reactions and 4 genes.
Reactions are grouped by the subsystem they have in other AGORA2 strains.

1. Cobinamide adenyltransferase (CBIAT), EC 2.5.1.17
   ATP + Cobinamide + H+ <-> Adenosyl cobinamide + triphosphate(5-)  (cytoplasm)

2. Adenosyl cobinamide kinase (ADOCBIK), EC 2.7.1.156
   Adenosyl cobinamide + ATP -> Adenosyl cobinamide phosphate + ADP + H+  (cytoplasm)

3. Adenosyl cobinamide phosphate guanyltransferase (ACBIPGT), EC 2.7.1.156
   Adenosyl cobinamide phosphate + GTP + H+ -> Adenosine-GDP-cobinamide + Diphosphate  (cytoplasm)

4. Adenosylcobalamin 5-phosphate synthase (ADOCBLS), EC 3.1.3.73
   Adenosine-GDP-cobinamide + N1-(alpha-D-ribosyl)-5,6-dimethylbenzimidazole -> Adenosylcobalamin + GMP + H+  (cytoplasm)
   Genes: HMPREF9711_RS12705

5. Oxygen Independent coproporphyrinogen-III oxidase (CPPPGO2), EC 1.3.99.22
   2 S-Adenosyl-L-methionine + Coproporphyrinogen III -> 2 CO2 + 2 5-Deoxyadenosine + 2 L-methionine + Protoporphyrinogen IX  (cytoplasm)
   Genes: HMPREF9711_RS03760

6. alpha-ribazole 5-phosphate phosphatase (RZ5PP), EC 3.1.3.-
   N1-(5-Phospho-alpha-D-ribosyl)-5,6-dimethylbenzimidazole + H2O -> phosphate + N1-(alpha-D-ribosyl)-5,6-dimethylbenzimidazole  (cytoplasm)
   Genes: HMPREF9711_RS12700

7. S adenosyl L methionine uroporphyrinogen III C methyltransferase (UPP3MT3)
   S-Adenosyl-L-methionine + Uroporphyrinogen III <-> S-Adenosyl-L-homocysteine + H+ + Precorrin 1  (cytoplasm)
   Genes: HMPREF9711_RS03220

8. S adenosyl L methionine precorrin 1 C methyltransferase (P1CM)
   S-Adenosyl-L-methionine + Precorrin 1 <-> S-Adenosyl-L-homocysteine + dihydrosirohydrochlorin  (cytoplasm)
   Genes: HMPREF9711_RS03220

Genes: HMPREF9711_RS12705, HMPREF9711_RS03760, HMPREF9711_RS03220, HMPREF9711_RS12700